Butanoate metabolism in Aeromonas media WS
Subsystem of AGORA 1.03 Aeromonas media WS, a genome-scale metabolic model of Aeromonas media WS. It holds 5 reactions and 8 genes.

reaction | equation | compartment | EC | gene rule | PMID
3HBCOAE: (S)-3-Hydroxybutanoyl-coa[c] 3-epimerase | (S)-3-hydroxybutanoyl-CoA(4-) <=> (R)-3-hydroxybutanoyl-CoA(4-) | cytosol | - | (g.239700.CDS.0 or g.239700.CDS.3324) or (g.239700.CDS.3324 or g.239700.CDS.0) | -
BDH: (R)-3-Hydroxybutanoate:NAD+ oxidoreductase | (R)-3-hydroxybutyrate + NAD+ <=> acetoacetate + H+ + NADH | cytosol | 1.1.1.30 | g.239700.CDS.3236 or g.239700.CDS.1003 | -
HMGL: Hydroxymethylglutaryl-CoA lyase | Hydroxymethylglutaryl-CoA => acetoacetate + Acetyl-CoA | cytosol | 4.1.3.4 | g.239700.CDS.2868 | -
ACOAD1: acyl-CoA dehydrogenase (butanoyl-CoA) | crotonoyl-CoA(4-) + H+ + NADH <=> Butanoyl-CoA + NAD+ | cytosol | 1.3.1.44, 1.3.1.9, 1.3.99.2 | g.239700.CDS.1928 or g.239700.CDS.3714 | -
ACOAD1fi: acyl-CoA dehydrogenase (butanoyl-CoA) | Butanoyl-CoA + FAD => crotonoyl-CoA(4-) + FADH2 | cytosol | - | g.239700.CDS.2096 | -